blankName (saracardoso/Metabolic_Models): Histidine metabolism
Organism: Homo sapiens
15 reactions and 45 genes.

1. MAR04658, EC 2.1.2.5
   5-formiminotetrahydrofolate + glutamate → H+ + N-formimino-L-glutamate + THF  (cytosol)
   Genes: FTCD
   Evidence: PMID 10773664, 13672973, 14697341, 15272307, 7050870, 9677387 Closed in the default model.

2. Formation of homocarnosine (MAR04606), EC 6.3.2.11
   4-aminobutyrate + ATP + histidine → AMP + H+ + homocarnosine + PPi  (cytosol)
   Genes: CARNS1
   Evidence: PMID 448355, 487087 Closed in the default model.

3. Hydrolysis of homocarnosine (MAR04607), EC 3.4.13.18, 3.4.13.20
   H2O + homocarnosine → 4-aminobutyrate + histidine  (cytosol)
   Genes: CNDP2 or CNDP1
   Evidence: PMID 2334521, 4026801 Closed in the default model.

4. MAR04428, EC 4.1.1.22, 4.1.1.28
   H+ + histidine → CO2 + histamine  (cytosol)
   Genes: DDC or HDC
   Evidence: PMID 11513473, 6778871 Closed in the default model.

5. MAR04429, EC 2.1.1.8
   histamine + SAM → H+ + N-methylhistamine + SAH  (cytosol)
   Genes: HNMT

6. MAR04430, EC 1.4.3.4
   H2O + N-methylhistamine + O2 → H+ + H2O2 + methylimidazole-acetaldehyde + NH3  (cytosol)
   Genes: AOC1 or MAOB or AOC3 or AOC2 or MAOA

7. MAR04431, EC 1.2.1.5
   H2O + methylimidazole-acetaldehyde + NAD+ → 2 H+ + methylimidazoleacetic acid + NADH  (cytosol)
   Genes: ALDH3B1 or ALDH3A1 or ALDH3B2 or ALDH1A3

8. MAR08783, EC 1.4.3.6, 1.4.3.21, 1.4.3.22
   H2O + histamine + O2 → H+ + H2O2 + imidazole-4-acetaldehyde + NH3  (cytosol)
   Genes: AOC1 or AOC3 or AOC2

9. MAR08784, EC 1.2.1.3
   H2O + imidazole-4-acetaldehyde + NAD+ → 2 H+ + imidazole-4-acetate + NADH  (cytosol)
   Genes: ALDH3A2 or ALDH2 or ALDH1B1 or ALDH9A1 or ALDH7A1

10. MAR04437, EC 4.3.1.3
   histidine → H+ + NH3 + urocanate  (cytosol)
   Genes: HAL
   Evidence: PMID 9432011

11. MAR04712, EC 4.2.1.49
   H2O + urocanate → 4-imidazolone-5-propanoate  (cytosol)
   Genes: UROC1
   Evidence: PMID 14702039 Closed in the default model.

12. MAR04660, EC 3.5.2.7
   4-imidazolone-5-propanoate + H2O → H+ + N-formimino-L-glutamate  (cytosol)
   Genes: AMDHD1
   Evidence: PMID 13739526, 13914653 Closed in the default model.

13. Formation of Methyl-Histidine (MAR09939), EC 2.1.1.-
   histidine + SAM ⇌ H+ + SAH + 3-Methylhistidine  (cytosol)
   Evidence: PMID 21962087

14. MAR05338, EC 2.3.1.199
   acetyl-CoA + S-[2-carboxy-1-(1H-imidazol-4-yl)ethyl]-L-cysteine → CoA + H+ + N-acetyl-S-[2-carboxy-1-(1H-imidazol-4-yl)ethyl]-L-cysteine  (cytosol)
   Genes: ELOVL5 or ELOVL1 or ELOVL4 or ELOVL3 or ELOVL7 or ELOVL6 or ELOVL2
   Evidence: PMID 8898873, 11669511 Closed in the default model.

15. MAR05339, EC 3.5.1.-
   H2O + N-acetyl-S-[2-carboxy-1-(1H-imidazol-4-yl)ethyl]-L-cysteine → acetate + S-[2-carboxy-1-(1H-imidazol-4-yl)ethyl]-L-cysteine  (cytosol)
   Genes: SIRT2 or SIRT6 or ACER3 or SIRT1 or SIRT5 or OARD1 or ACY3 or MACROD1 or NAAA or SIRT3 or NTAQ1 or NTAN1 or MACROD2 or SIRT7
   Evidence: PMID 11669511, 8898873 Closed in the default model.

Genes: CARNS1, CNDP2, CNDP1, DDC, HDC, HNMT, AOC1, MAOB, AOC3, AOC2, MAOA, ALDH3B1, ALDH3A1, ALDH3B2, ALDH1A3, HAL, FTCD, AMDHD1, UROC1, ELOVL5, ELOVL1, ELOVL4, ELOVL3, ELOVL7, ELOVL6, ELOVL2, SIRT2, SIRT6, ACER3, SIRT1, SIRT5, OARD1, ACY3, MACROD1, NAAA, SIRT3, NTAQ1, NTAN1, MACROD2, SIRT7, ALDH3A2, ALDH2, ALDH1B1, ALDH9A1, ALDH7A1